One subsystem of AGORA2 Salmonella enterica subsp enterica serovar Newport str CVM 35199, a genome-scale metabolic model of Salmonella enterica subsp enterica serovar Newport str CVM 35199, version 2.01: 3 reactions and 2 genes.

1. 6, 7-Dihydropteridine Reductase, EC 1.5.1.34
   6,7-dihydrobiopterin + proton + Nicotinamide adenine dinucleotide - reduced -> Nicotinamide adenine dinucleotide + 5,6,7,8-tetrahydrobiopterin  (cytosol)
   Genes: SEEN199_RS35525
   MetaNetX MNXR97436

2. GTP Cyclohydrolase I, EC 3.5.4.16
   GTP + Water -> 7,8-dihydroneopterin 3-triphosphate(4-) + Formate + proton  (cytosol)
   Genes: 789643.3.867_1.peg
   Rhea 17476; KEGG R00424; MetaNetX MNXR100453

3. NADPH:6, 7-Dihydropteridine Oxidoreductase Ec:1.5.1.34
   6,7-dihydrobiopterin + proton + Nicotinamide adenine dinucleotide phosphate - reduced -> Nicotinamide adenine dinucleotide phosphate + 5,6,7,8-tetrahydrobiopterin  (cytosol)
   Genes: SEEN199_RS35525
   MetaNetX MNXR105334

Genes: SEEN199_RS35525, 789643.3.867_1.peg

Subsystem: Tetrahydrobiopterin metabolism